Glyoxylate and dicarboxylate metabolism - Alteromonas sp. Mex14
KEGG pathway altm00630
Organism: Alteromonas sp. Mex14 (Prokaryotes > Bacteria > other Gammaproteobacteria > Alteromonas)
Projected from a reference pathway through KEGG orthologs, so not all of it need apply to this organism.
Only part of this genome's gene assignments is listed here.
Class: Metabolism > Carbohydrate metabolism

## Reactions
  2-Phosphoglycolate => Glycolate. 2-Phosphoglycolate + H2O <=> Glycolate + Orthophosphate (R01334, EC 3.1.3.18). Catalysed by phosphoglycolate phosphatase: BM527_08160, BM527_10340.
  Glycine => L-Serine. 5,10-Methylenetetrahydrofolate + Glycine + H2O <=> Tetrahydrofolate + L-Serine (R00945, EC 2.1.2.1). Catalysed by glycine hydroxymethyltransferase: glyA (BM527_12415).
  Glycine => Ammonia. Glycine + Tetrahydrofolate + NAD+ <=> 5,10-Methylenetetrahydrofolate + Ammonia + CO2 + NADH + H+ (R01221, EC 1.4.1.27). Catalysed by glycine cleavage system T protein (aminomethyltransferase): gcvT (BM527_13840); glycine cleavage system H protein: BM527_13835.
  Citrate <=> cis-Aconitate. Citrate <=> cis-Aconitate + H2O (R01325, EC 4.2.1.3). Catalysed by aconitate hydratase 2 / 2-methylisocitrate dehydratase: BM527_03100.
  cis-Aconitate <=> Isocitrate. Isocitrate <=> cis-Aconitate + H2O (R01900, EC 4.2.1.3). Catalysed by aconitate hydratase 2 / 2-methylisocitrate dehydratase: BM527_03100.
  L-Glutamate => L-Glutamine. ATP + L-Glutamate + Ammonia <=> ADP + Orthophosphate + L-Glutamine (R00253, EC 6.3.1.2). Catalysed by glutamine synthetase: BM527_14910.
  Hydroxypyruvate <=> 2-Hydroxy-3-oxopropanoate (R01394, EC 5.3.1.22). Catalysed by hydroxypyruvate isomerase: BM527_01530.

## Modules complete in this genome
  Glyoxylate cycle (M00012)
